1737424.61 (emmamglass/ProbioticsAndWomensHealth): fatty acid beta-oxidation II (peroxisome)
Organism: Blautia massiliensis (ex Durand et al. 2017)
3 reactions and 2 genes.
The model file names no subsystems; reactions are grouped by the subsystem or pathway that their identifiers have in BiGG, VMH, KEGG or MetaCyc, so a group may be only a fragment of its pathway.
Identifiers like fnu:FN1424 are KEGG genes, often of other species, which seem to stand in for this genome's matching genes.

1. Acyl-Coa Oxidase (rxn35693_c), EC 1.3.3.6
   Hexanoyl-CoA + O2 -> (2E)-Hexenoyl-CoA + H2O2  (cytosol)
   Genes: fnu:FN1424 or dalk:DSCA_58830

2. Acyl-Coa Oxidase (rxn35692_c), EC 1.3.3.6
   Myristoyl-CoA + O2 -> (2E)-Tetradecenoyl-CoA + H2O2  (cytosol)
   Genes: dalk:DSCA_58830

3. Acyl-Coa Oxidase (rxn35691_c), EC 1.3.3.6
   O2 + Palmitoyl-CoA -> (2E)-Hexadecenoyl-CoA + H2O2  (cytosol)
   Genes: dalk:DSCA_58830